One subsystem of AGORA2 Lactobacillus buchneri ATCC 11577, a genome-scale metabolic model of Lactobacillus buchneri ATCC 11577, version 2.01: 17 reactions and 27 genes.
Reactions are grouped by the subsystem they have in other AGORA2 strains.

1. acetaldehyde dehydrogenase (acetylating), EC 1.2.1.10
   Acetaldehyde + CoA + NAD+ ⇌ Acetyl-CoA + H+ + NADH  (cytoplasm)
   Genes: 525318.3.peg.1102

2. Acetyl-CoA:carbon-dioxide ligase (ADP-forming), EC 6.4.1.2
   Acetyl-CoA + Carboxybiotin-carboxyl-carrier protein → Holocarboxylase (biotin covalent bound to Lys residue of apoC) + Malonyl-CoA  (cytoplasm)
   Genes: 525318.3.peg.1371 and 525318.3.peg.1372

3. phosphotransacetylase, EC 2.3.1.8
   Acetyl-CoA + phosphate ⇌ Acetyl phosphate + CoA  (cytoplasm)
   Genes: 525318.3.peg.2386

4. acetate kinase, EC 2.7.2.1
   Acetate + ATP ⇌ Acetyl phosphate + ADP  (cytoplasm)
   Genes: 525318.3.peg.1127 or 525318.3.peg.1927

5. acylphosphatase (2), EC 3.6.1.7
   Acetyl phosphate + H2O → Acetate + H+ + phosphate  (cytoplasm)
   Genes: 525318.3.peg.2276

6. acetoin dehydrogenase, EC 1.1.1.5
   (R)-Acetoin + NAD+ → Diacetyl + H+ + NADH  (cytoplasm)
   Genes: 525318.3.peg.209 or 525318.3.peg.2429 or 525318.3.peg.861

7. alcohol dehydrogenase (glycerol), EC 1.1.1.1
   D-Glyceraldehyde + H+ + NADH ⇌ Glycerol + NAD+  (cytoplasm)
   Genes: 525318.3.peg.1102 or 525318.3.peg.1691 or 525318.3.peg.2280 or 525318.3.peg.2402 or 525318.3.peg.439

8. D-Lactate dehydrogenase irreversible, EC 1.1.2.4, 1.1.2.5
   2 Ferricytochrome c + D-lactate → 2 Ferrocytochrome C + 2 H+ + Pyruvate  (cytoplasm)
   Genes: 525318.3.peg.1768 or 525318.3.peg.1941 or 525318.3.peg.26 or 525318.3.peg.996

9. D-Lactate Dehydrogenase, EC 1.1.1.28
   D-lactate + NAD+ ⇌ H+ + NADH + Pyruvate  (cytoplasm)
   Genes: 525318.3.peg.1768 or 525318.3.peg.1941 or 525318.3.peg.26 or 525318.3.peg.996

10. pyruvate oxidase, EC 1.2.2.2
   H2O + Pyruvate + Ubiquinone-8 → Acetate + CO2 + Ubiquinol-8  (cytoplasm)
   Genes: 525318.3.peg.2158

11. pyruvate oxidase, EC 1.2.3.3
   H+ + O2 + phosphate + Pyruvate → Acetyl phosphate + CO2 + Hydrogen peroxide  (cytoplasm)
   Genes: 525318.3.peg.1708 or 525318.3.peg.1720 or 525318.3.peg.807

12. Lactaldehyde Dehydrogenase, EC 1.2.1.22
   H2O + (S)-lactaldehyde + NAD+ → 2 H+ + L-lactate + NADH  (cytoplasm)
   Genes: 525318.3.peg.1692

13. L-Lactate dehydrogenase, irreversible
   2 Ferricytochrome c + L-lactate → 2 Ferrocytochrome C + 2 H+ + Pyruvate  (cytoplasm)
   Genes: 525318.3.peg.2675 or 525318.3.peg.534 or 525318.3.peg.895

14. L-Lactate dehydrogenase (ubiquinone), EC 1.1.2.3
   L-lactate + Ubiquinone-8 → Pyruvate + Ubiquinol-8  (cytoplasm)
   Genes: 525318.3.peg.2675 or 525318.3.peg.534 or 525318.3.peg.895

15. L-Lactate dehydrogenase (menaquinone), EC 1.1.2.3
   L-lactate + Menaquinone 8 → Menaquinol 8 + Pyruvate  (cytoplasm)
   Genes: 525318.3.peg.2675 or 525318.3.peg.534 or 525318.3.peg.895

16. D-lactate dehydrogenase, EC 1.1.2.4
   D-lactate + Ubiquinone-8 → Pyruvate + Ubiquinol-8  (cytoplasm)
   Genes: 525318.3.peg.1768 or 525318.3.peg.1941 or 525318.3.peg.26 or 525318.3.peg.996

17. phosphoenolpyruvate carboxylase, reversible, EC 4.1.1.31
   H+ + Oxaloacetate + phosphate ⇌ CO2 + H2O + Phosphoenolpyruvate  (cytoplasm)
   Genes: 525318.3.peg.1701

Genes: 525318.3.peg.1102, 525318.3.peg.1371, 525318.3.peg.1372, 525318.3.peg.1127, 525318.3.peg.1927, 525318.3.peg.209, 525318.3.peg.2429, 525318.3.peg.861, 525318.3.peg.2276, 525318.3.peg.1691, 525318.3.peg.2280, 525318.3.peg.2402, 525318.3.peg.439, 525318.3.peg.1768, 525318.3.peg.1941, 525318.3.peg.26, 525318.3.peg.996, 525318.3.peg.1692, 525318.3.peg.2675, 525318.3.peg.534, 525318.3.peg.895, 525318.3.peg.2158, 525318.3.peg.1701, 525318.3.peg.2386, 525318.3.peg.1708, 525318.3.peg.1720, 525318.3.peg.807

Subsystem: Pyruvate metabolism